Protein Degradation in an organism or community that the file does not name
Subsystem of 2015_10_06_model (marichards/methanococcus), a genome-scale metabolic model of an organism or community that the file does not name. It holds 19 reactions and 2 genes.

1. aminopeptidase (rxn12636[c0])
   H+ + H2O + met-L-ala-L <=> L-Methionine + L-Alanine  (cytosol)
   Genes: mmp1204 or mmp1444

2. aminopeptidase (rxn12644[c0])
   H2O + ala-L-Thr-L <=> L-Alanine + L-Threonine  (cytosol)
   Genes: mmp1204 or mmp1444

3. aminopeptidase (rxn12640[c0])
   H2O + ala-L-glu-L <=> L-Alanine + L-Glutamate  (cytosol)
   Genes: mmp1204 or mmp1444

4. aminopeptidase (rxn12634[c0])
   H2O + gly-glu-L <=> Glycine + L-Glutamate  (cytosol)
   Genes: mmp1204 or mmp1444

5. aminopeptidase (rxn12637[c0]), EC 3.4.13.18
   H2O + gly-asp-L <=> L-Aspartate + Glycine  (cytosol)
   Genes: mmp1204 or mmp1444

6. Gly-Cys aminopeptidase (rxn12844[c0]), EC 3.4.11.2
   H2O + Gly-Cys <=> Glycine + L-Cysteine  (cytosol)
   Genes: mmp1204 or mmp1444

7. aminopeptidase (rxn12645[c0])
   H2O + gly-asn-L <=> Glycine + L-Asparagine  (cytosol)
   Genes: mmp1204 or mmp1444

8. Gly-Leu aminopeptidase (rxn12845[c0]), EC 3.4.11.2
   H2O + Gly-Leu <=> Glycine + L-Leucine  (cytosol)
   Genes: mmp1204 or mmp1444

9. aminopeptidase (rxn12641[c0]), EC 3.4.13.18
   H2O + L-alanylglycine <=> L-Alanine + Glycine  (cytosol)
   Genes: mmp1204 or mmp1444

10. membrane alanyl aminopeptidase (rxn00650[c0]), EC 3.4.11.2, 3.4.11.1, 3.4.11.23, 3.4.13.3
   H2O + Cys-Gly <=> Glycine + L-Cysteine  (cytosol)
   Genes: mmp1204 or mmp1444

11. aminopeptidase (rxn12646[c0]), EC 3.4.13.18
   H2O + Gly-Gln <=> Glycine + L-Glutamine  (cytosol)
   Genes: mmp1204 or mmp1444

12. Gly-Phe aminopeptidase (rxn12846[c0]), EC 3.4.11.2
   H2O + Gly-Phe <=> Glycine + L-Phenylalanine  (cytosol)
   Genes: mmp1204 or mmp1444

13. Gly-Try aminopeptidase (rxn12847[c0]), EC 3.4.11.2
   H2O + Gly-Tyr <=> Glycine + L-Tyrosine  (cytosol)
   Genes: mmp1204 or mmp1444

14. aminopeptidase (rxn12635[c0]), EC 3.4.13.18
   H2O + Gly-Met <=> L-Methionine + Glycine  (cytosol)
   Genes: mmp1204 or mmp1444

15. aminopeptidase (rxn12639[c0]), EC 3.4.13.18
   H2O + Ala-Gln <=> L-Alanine + L-Glutamine  (cytosol)
   Genes: mmp1204 or mmp1444

16. aminopeptidase (rxn12633[c0]), EC 3.4.13.18
   H2O + ala-L-asp-L <=> L-Alanine + L-Aspartate  (cytosol)
   Genes: mmp1204 or mmp1444

17. aminopeptidase (rxn12642[c0]), EC 3.4.13.18
   H2O + Ala-His <=> L-Alanine + L-Histidine  (cytosol)
   Genes: mmp1204 or mmp1444

18. aminopeptidase (rxn12638[c0])
   H2O + gly-pro-L => H+ + Glycine + L-Proline  (cytosol)
   Genes: mmp1204 or mmp1444

19. aminopeptidase (rxn12643[c0]), EC 3.4.13.18
   H2O + Ala-Leu => L-Alanine + L-Leucine  (cytosol)
   Genes: mmp1204 or mmp1444

Genes: mmp1204, mmp1444